One subsystem of GCA_000024265.1 (dienerlab/2026_strain_course), a genome-scale metabolic model of an organism or community that the file does not name: 4 reactions and 4 genes.

1. L-Glutamate:NADP+ oxidoreductase (deaminating), EC 1.4.1.4
   H2O + NADP + L-Glutamate <-> H+ + NH3 + 2-Oxoglutarate + NADPH  (cytosol)
   Genes: CP001726_1_2777 or CP001726_1_1798
   KEGG R00248; MetaNetX MNXR100086

2. L-Glutamate:ammonia ligase (ADP-forming), EC 6.3.1.2
   NH3 + ATP + L-Glutamate -> Phosphate + H+ + ADP + L-Glutamine  (cytosol)
   Genes: CP001726_1_2012 or CP001726_1_374
   KEGG R00253; MetaNetX MNXR100024

3. glutamine synthetase, putative, EC 6.3.1.2
   NH3 + ATP + Undecaprenyl-diphospho-N-acetylmuramoyl-(N-acetylglucosamine)-L-alanyl-D-glutamyl-L-lysyl-D-alanyl-D-alanine -> Phosphate + H+ + ADP + Undecaprenyl-diphospho-N-acetylmuramoyl-(N-acetylglucosamine)-L-alanyl-D-glutaminyl-L-lysyl-D-alanyl-D-alanine  (cytosol)
   Genes: CP001726_1_2012 or CP001726_1_374

4. glutamine synthetase, putative, EC 6.3.1.2
   NH3 + ATP + Undecaprenyl-diphospho-N-acetylmuramoyl--N-acetylglucosamine-L-ala-D-glu-meso-2-6-diaminopimeloyl-D-ala-D-ala -> Phosphate + H+ + ADP + Undecaprenyl-diphospho-N-acetylmuramoyl-(N-acetylglucosamine)-L-alanyl-D-glutaminyl-meso-2,6-diaminopimeloyl-D-alanyl-D-alanine  (cytosol)
   Genes: CP001726_1_2012 or CP001726_1_374

Subsystem: ammonia assimilation cycle II